A KEGG organism pathway
Organism: Providencia stuartii 2017-45-35 (Prokaryotes > Bacteria > Enterobacteria > Providencia)
Genes are placed on KEGG's reference pathway by orthology. The organism may not use every step.

## Reactions
* L-Tryptophan => Indole. L-Tryptophan + H2O <=> Indole + Pyruvate + Ammonia (R00673, EC 4.1.99.1). Catalysed by tryptophanase: OI982_09885.
* 3-Hydroxyanthranilate => Cinnavalininate. 2 3-Hydroxyanthranilate + 4 Oxygen <=> Cinnavalininate + 2 Superoxide + 2 Hydrogen peroxide + 2 H+ (R02670, EC 1.11.1.6). Catalysed by catalase: OI982_21080.
* Indolepyruvate => Indole-3-acetaldehyde. Indolepyruvate <=> Indole-3-acetaldehyde + CO2 (R01974, EC 4.1.1.74). Catalysed by indolepyruvate decarboxylase: OI982_18295, OI982_03415.
* (Indol-3-yl)acetamide => Indole-3-acetate. (Indol-3-yl)acetamide + H2O <=> Indole-3-acetate + Ammonia (R03096, EC 3.5.1.4). Catalysed by amidase: OI982_05635.
* 2-Oxoadipate => Glutaryl-CoA. 2-Oxoadipate + CoA + NAD+ <=> Glutaryl-CoA + CO2 + NADH + H+ (R01933, EC 1.2.1.-). Catalysed by dihydrolipoyl dehydrogenase: lpdA (OI982_19690); 2-oxoglutarate dehydrogenase E2 component (dihydrolipoamide succinyltransferase): odhB (OI982_07055).
* Crotonoyl-CoA => (S)-3-Hydroxybutanoyl-CoA. (S)-3-Hydroxybutanoyl-CoA <=> Crotonoyl-CoA + H2O (R03026, EC 4.2.1.17). Catalysed by enoyl-CoA hydratase: OI982_13740; 3-hydroxyacyl-CoA dehydrogenase / enoyl-CoA hydratase / 3-hydroxybutyryl-CoA epimerase: fadJ (OI982_20655); 3-hydroxyacyl-CoA dehydrogenase / enoyl-CoA hydratase / 3-hydroxybutyryl-CoA epimerase / enoyl-CoA isomerase: fadB (OI982_15430).
* (S)-3-Hydroxybutanoyl-CoA => Acetoacetyl-CoA. (S)-3-Hydroxybutanoyl-CoA + NAD+ <=> Acetoacetyl-CoA + NADH + H+ (R01975, EC 1.1.1.35). Catalysed by 3-hydroxyacyl-CoA dehydrogenase / enoyl-CoA hydratase / 3-hydroxybutyryl-CoA epimerase: fadJ; 3-hydroxyacyl-CoA dehydrogenase / enoyl-CoA hydratase / 3-hydroxybutyryl-CoA epimerase / enoyl-CoA isomerase: fadB.

Name of this pathway: Tryptophan metabolism - Providencia stuartii 2017-45-35
KEGG pathway ptha00380
Class: Metabolism > Amino acid metabolism
